546275.3 (emmamglass/ProbioticsAndWomensHealth): Glycine, serine and threonine metabolism
Organism: Fusobacterium periodonticum ATCC 33693
16 reactions and 19 genes.
The model file names no subsystems; reactions are grouped by the subsystem or pathway that their identifiers have in BiGG, VMH, KEGG or MetaCyc, so a group may be only a fragment of its pathway.
Gene identifiers with a prefix, such as fpd:CTM68_01485, appear to be sequence matches in KEGG and can belong to other species.

- Glycerate + NAD ⇌ Hydroxypyruvate + NADH + H+ in the cytosol. D-Glycerate Dehydrogenase (EC 1.1.1.26, 1.1.1.29, 1.1.1.81), encoded by fpd:CTM68_01485.
- L-Homoserine + NAD ⇌ NADH + H+ + L-Aspartate4-semialdehyde in the cytosol. Homoserine Dehydrogenase (EC 1.1.1.3), encoded by fhw:RN87_06595.
- 4-Phospho-L-aspartate + NADPH + H+ ⇌ L-Aspartate4-semialdehyde + NADP + Phosphate in the cytosol. Aspartate-Semialdehyde Dehydrogenase (EC 1.2.1.11), encoded by fhw:RN87_06580 or kci:CKCE_0405.
- NADP + L-Homoserine ⇌ NADPH + H+ + L-Aspartate4-semialdehyde in the cytosol. Homoserine Dehydrogenase (EC 1.1.1.3), encoded by fhw:RN87_06595.
- L-Allothreonine ⇌ Acetaldehyde + Glycine in the cytosol. Rxn0-5234.M.Chlamyexp.L-Allo-Threonine (EC 4.1.2.48, 4.1.2.49, 4.1.2.5), encoded by fpei:C4N17_07690.
- L-Threonine ⇌ Glycine + Acetaldehyde in the cytosol. Threonine Aldolase (EC 4.1.2.5), encoded by fpei:C4N17_07690.
- ATP + L-Homoserine → ADP + H+ + O-Phospho-L-homoserine in the cytosol. ATP:L-homoserine O-phosphotransferase (EC 2.7.1.39), encoded by fpei:C4N17_07740 or psyy:DLE54_11090 or fhw:RN87_06585.
- O-Phospho-L-homoserine + H2O → Phosphate + L-Threonine in the cytosol. O-Phospho-L-homoserine phospho-lyase (adding water) (EC 4.2.3.1, 4.2.99.2), encoded by fhw:RN87_06590 or led:BBK82_08800.
- L-Threonine → 2-Oxobutyrate + NH3 in the cytosol. L-serine dehydratase (EC 4.3.1.19), encoded by fpei:C4N17_06680 or fhw:RN87_01980.
- ATP + L-Aspartate ⇌ ADP + 4-Phospho-L-aspartate in the cytosol. Aspartate Kinase (EC 2.7.2.4), encoded by fhw:RN87_06600.
- Creatine + H2O → Urea + Sarcosine in the cytosol. Creatine amidinohydrolase (EC 3.5.3.3), encoded by oar:OA238_c34120.
- Sarcosine + H2O + O2 → H2O2 + Glycine + Formaldehyde in the cytosol. SARCOX-RXN (EC 1.5.3.1), encoded by ctc:CTC_02435.
- phosphoserine + H2O → Phosphate + L-Serine in the cytosol. L-O-Phosphoserine phosphohydrolase (EC 3.1.3.3), encoded by btw:BF38_3256.
- L-Serine → NH3 + Pyruvate in the cytosol. L-Serine Ammonia-Lyase (EC 4.2.1.13, 4.3.1.17, 4.3.1.19), encoded by fpei:C4N17_06680 or fpd:CTM68_06945 or fhw:RN87_01980.
- L-Serine + Indoleglycerol phosphate ⇌ H2O + L-Tryptophan + Glyceraldehyde3-phosphate in the cytosol. Tryptophan Synthase (EC 4.2.1.20), encoded by fpei:C4N17_04485.
- L-Serine + CDP-diacylglycerol ⇌ CMP + H+ + ps_BS in the cytosol. Cdp-Diacylglycerol:L-Serine 3-Phosphatidyltransferase (EC 2.7.8.8), encoded by fpd:CTM68_07820.